Phenylalanine, tyrosine and tryptophan biosynthesis in an organism or community that the file does not name
Subsystem of S39_minglc_871_04-11-2021 (andreas-wagner-uzh/community-assembly-2022), a genome-scale metabolic model of an organism or community that the file does not name. It holds 8 reactions.
The model file names no subsystems; reactions are grouped by the subsystem or pathway that their identifiers have in BiGG, VMH, KEGG or MetaCyc, so a group may be only a fragment of its pathway.

reaction | equation | compartment | EC | gene rule | PMID
L-quinate:NADP+ 3-oxidoreductase | NADP + quin <-> NADPH + H+ + 3dhq | cytosol | - | - | -
Quinate:pyrroloquinoline-quinone 5-oxidoreductase | Pyrroloquinoline-quinone + quin <-> 3dhq + PQQH2 | cytosol | - | - | -
Chorismate pyruvate-lyase (amino-accepting) | NH3 + chor -> H2O + Pyruvate + anth | cytosol | - | - | -
(1S,2R)-1-C-(indol-3-yl)glycerol 3-phosphate | 3ig3p -> Glyceraldehyde3-phosphate + indole | cytosol | - | - | -
L-arogenate:2-oxoglutarate aminotransferase | 2-Oxoglutarate + Pretyrosine <-> L-Glutamate + pphn | cytosol | - | - | -
L-Aspartate:2-oxoglutarate aminotransferase | L-Aspartate + pphn -> Oxaloacetate + Pretyrosine | cytosol | - | - | -
L-Arogenate hydro-lyase (decarboxylating) | Pretyrosine -> H2O + CO2 + L-Phenylalanine | cytosol | - | - | -
L-arogenate:NAD+ oxidoreductase | NAD + Pretyrosine -> NADH + CO2 + H+ + L-Tyrosine | cytosol | - | - | -